Fatty acid biosynthesis in an organism that the file does not name
Subsystem of Published model iBsu1103, a genome-scale metabolic model of an organism that the file does not name. It holds 39 reactions and 15 genes.
The model file names no subsystems; reactions are grouped by the subsystem or pathway that their identifiers have in BiGG, VMH, KEGG or MetaCyc, so a group may be only a fragment of its pathway.

- (R)-3-Hydroxydecanoyl-[acyl-carrier protein] ⇌ H2O + (2E)-Decenoyl-[acp] in the cytosol. (3R)-3-Hydroxybutanoyl-[acyl-carrier-protein] hydro-lyase (EC 2.3.1.85, 2.3.1.86, 4.2.1.58), encoded by peg.3644 [peg_DOT_3644].
- NADPH + H+ + (2E)-Decenoyl-[acp] → NADP + Decanoyl-ACP in the cytosol. Decanoyl-[acyl-carrier protein]:malonyl-CoA (EC 1.3.1.10, 2.3.1.85), encoded by peg.864 [peg_DOT_864].
- H+ + Decanoyl-ACP + Malonyl-acyl-carrierprotein- → CO2 + 3-oxododecanoyl-acp + ACP in the cytosol. Decanoyl-[acyl-carrier protein]:malonyl-[acyl-carrier-protein] (EC 2.3.1.179, 2.3.1.180, 2.3.1.41), encoded by (peg.1134 [peg_DOT_1134] and peg.1135 [peg_DOT_1135]) or (peg.1017 [peg_DOT_1017] and peg.1135 [peg_DOT_1135]).
- NADP + D-3-Hydroxydodecanoyl-[acp] ⇌ NADPH + H+ + 3-oxododecanoyl-acp in the cytosol. (3R)-3-Hydroxydodecanoyl-[acyl-carrier-protein]:NADP+ oxidoreductase (EC 1.1.1.100, 2.3.1.85, 2.3.1.86), encoded by peg.1593 [peg_DOT_1593].
- Acetyl-CoA + ACP ⇌ CoA + Acetyl-ACP in the cytosol. acetyl-CoA:[acyl-carrier-protein] S-acetyltransferase (EC 2.3.1.179, 2.3.1.180, 2.3.1.38), encoded by (peg.1134 [peg_DOT_1134] and peg.1135 [peg_DOT_1135]) or (peg.1017 [peg_DOT_1017] and peg.1135 [peg_DOT_1135]).
- H+ + Malonyl-acyl-carrierprotein- + Acetyl-ACP → CO2 + Acetoacetyl-ACP + ACP in the cytosol. Acyl-[acyl-carrier-protein]:malonyl-[acyl-carrier-protein] (EC 2.3.1.179, 2.3.1.180, 2.3.1.41), encoded by (peg.1134 [peg_DOT_1134] and peg.1135 [peg_DOT_1135]) or (peg.1017 [peg_DOT_1017] and peg.1135 [peg_DOT_1135]).
- NADP + (R)-3-Hydroxybutanoyl-[acyl-carrier protein] ⇌ NADPH + H+ + Acetoacetyl-ACP in the cytosol. (3R)-3-Hydroxybutanoyl-[acyl-carrier protein]:NADP+ oxidoreductase (EC 1.1.1.100, 2.3.1.85, 2.3.1.86), encoded by peg.1593 [peg_DOT_1593].
- CoA + hexadecanoyl-acp ⇌ Palmitoyl-CoA + ACP in the cytosol. hexadecanoyl-ACP:[acyl-carrier-protein] transferase, encoded by peg.1592 [peg_DOT_1592].
- Malonyl-CoA + ACP ⇌ CoA + Malonyl-acyl-carrierprotein- in the cytosol. malonyl-ACP:[acyl-carrier-protein] transferase (EC 2.3.1.39, 2.3.1.85, 2.3.1.86), encoded by peg.1592 [peg_DOT_1592].
- H+ + Butyryl-ACP + Malonyl-acyl-carrierprotein- → CO2 + 3-Oxohexanoyl-[acp] + ACP in the cytosol. butyryl-[acyl-carrier protein]:malonyl-[acyl-carrier-protein] (EC 2.3.1.179, 2.3.1.180, 2.3.1.41), encoded by (peg.1134 [peg_DOT_1134] and peg.1135 [peg_DOT_1135]) or (peg.1017 [peg_DOT_1017] and peg.1135 [peg_DOT_1135]).
- NADP + D-3-Hydroxyhexanoyl-[acp] ⇌ NADPH + H+ + 3-Oxohexanoyl-[acp] in the cytosol. (3R)-3-Hydroxyhexanoyl-[acyl-carrier-protein]:NADP+ oxidoreductase (EC 1.1.1.100, 2.3.1.85, 2.3.1.86), encoded by peg.1593 [peg_DOT_1593].
- H+ + Myristoyl-ACP + Malonyl-acyl-carrierprotein- → CO2 + 3-oxohexadecanoyl-acp + ACP in the cytosol. Tetradecanoyl-[acyl-carrier protein]:malonyl-[acyl-carrier-protein] (EC 2.3.1.179, 2.3.1.180, 2.3.1.41), encoded by (peg.1134 [peg_DOT_1134] and peg.1135 [peg_DOT_1135]) or (peg.1017 [peg_DOT_1017] and peg.1135 [peg_DOT_1135]).
- NADP + R-3-hydroxypalmitoyl-acyl-carrierprotein- ⇌ NADPH + H+ + 3-oxohexadecanoyl-acp in the cytosol. (3R)-3-Hydroxypalmitoyl-[acyl-carrier-protein]:NADP+ oxidoreductase (EC 1.1.1.100, 2.3.1.85, 2.3.1.86), encoded by peg.1593 [peg_DOT_1593].
- H+ + Hexanoyl-ACP + Malonyl-acyl-carrierprotein- → CO2 + 3-oxooctanoyl-acp + ACP in the cytosol. hexanoyl-[acyl-carrier protein]:malonyl-[acyl-carrier-protein] (EC 2.3.1.179, 2.3.1.180, 2.3.1.41), encoded by (peg.1134 [peg_DOT_1134] and peg.1135 [peg_DOT_1135]) or (peg.1017 [peg_DOT_1017] and peg.1135 [peg_DOT_1135]).
- NADP + (R)-3-Hydroxyoctanoyl-[acyl-carrier protein] ⇌ NADPH + H+ + 3-oxooctanoyl-acp in the cytosol. (3R)-3-Hydroxyoctanoyl-[acyl-carrier-protein]:NADP+ oxidoreductase (EC 1.1.1.100, 2.3.1.85, 2.3.1.86), encoded by peg.1593 [peg_DOT_1593].
- H+ + Dodecanoyl-ACP + Malonyl-acyl-carrierprotein- → CO2 + 3-oxotetradecanoyl-acp + ACP in the cytosol. dodecanoyl-[acyl-carrier-protein]:malonyl-[acyl-carrier-protein] (EC 2.3.1.179, 2.3.1.180, 2.3.1.41), encoded by (peg.1134 [peg_DOT_1134] and peg.1135 [peg_DOT_1135]) or (peg.1017 [peg_DOT_1017] and peg.1135 [peg_DOT_1135]).
- NADP + HMA ⇌ NADPH + H+ + 3-oxotetradecanoyl-acp in the cytosol. (3R)-3-Hydroxytetradecanoyl-[acyl-carrier-protein]:NADP+ (EC 1.1.1.100, 2.3.1.85, 2.3.1.86), encoded by peg.1593 [peg_DOT_1593].
- H+ + Octanoyl-ACP + Malonyl-acyl-carrierprotein- → CO2 + 3-oxodecanoyl-acp + ACP in the cytosol. Octanoyl-[acyl-carrier protein]:malonyl-[acyl-carrier-protein] (EC 2.3.1.179, 2.3.1.180, 2.3.1.41), encoded by (peg.1134 [peg_DOT_1134] and peg.1135 [peg_DOT_1135]) or (peg.1017 [peg_DOT_1017] and peg.1135 [peg_DOT_1135]).
- NADP + (R)-3-Hydroxydecanoyl-[acyl-carrier protein] ⇌ NADPH + H+ + 3-oxodecanoyl-acp in the cytosol. (3R)-3-Hydroxydecanoyl-[acyl-carrier-protein]:NADP+ oxidoreductase (EC 1.1.1.100, 2.3.1.85, 2.3.1.86), encoded by peg.1593 [peg_DOT_1593].
- NADH + H+ + (2E)-Decenoyl-[acp] → NAD + Decanoyl-ACP in the cytosol. Decanoyl-[acyl-carrier protein]:malonyl-CoA (EC 1.3.1.9, 2.3.1.86), encoded by peg.1173 [peg_DOT_1173] or peg.2682 [peg_DOT_2682].
- D-3-Hydroxyhexanoyl-[acp] ⇌ H2O + (2E)-Hexenoyl-[acp] in the cytosol. (3R)-3-Hydroxybutanoyl-[acyl-carrier-protein] hydro-lyase (EC 2.3.1.85, 2.3.1.86, 4.2.1.58), encoded by peg.3644 [peg_DOT_3644].
- NADPH + H+ + (2E)-Hexenoyl-[acp] → NADP + Hexanoyl-ACP in the cytosol. Hexanoyl-[acyl-carrier protein]:oxoacyl- and enoyl-reducing and (EC 1.3.1.10, 1.3.1.39, 2.3.1.85), encoded by peg.864 [peg_DOT_864].
- NADH + H+ + (2E)-Hexenoyl-[acp] → NAD + Hexanoyl-ACP in the cytosol. Hexanoyl-[acyl-carrier protein]:malonyl-CoA (EC 1.3.1.9, 2.3.1.86), encoded by peg.1173 [peg_DOT_1173] or peg.2682 [peg_DOT_2682].
- HMA ⇌ H2O + (2E)-Tetradecenoyl-[acp] in the cytosol. (3R)-3-Hydroxypalmitoyl-[acyl-carrier-protein] hydro-lyase (EC 2.3.1.85, 2.3.1.86, 4.2.1.59), encoded by peg.3644 [peg_DOT_3644].
- NADH + H+ + (2E)-Tetradecenoyl-[acp] → NAD + Myristoyl-ACP in the cytosol. Tetradecanoyl-[acyl-carrier protein]:malonyl-CoA (EC 1.3.1.9, 2.3.1.86), encoded by peg.1173 [peg_DOT_1173] or peg.2682 [peg_DOT_2682].
- NADPH + H+ + (2E)-Tetradecenoyl-[acp] → NADP + Myristoyl-ACP in the cytosol. Tetradecanoyl-[acyl-carrier protein]:malonyl-CoA (EC 1.3.1.10, 2.3.1.85), encoded by peg.864 [peg_DOT_864].
- (R)-3-Hydroxyoctanoyl-[acyl-carrier protein] ⇌ H2O + (2E)-Octenoyl-[acp] in the cytosol. (3R)-3-Hydroxybutanoyl-[acyl-carrier-protein] hydro-lyase (EC 2.3.1.85, 2.3.1.86, 4.2.1.58), encoded by peg.3644 [peg_DOT_3644].
- NADPH + H+ + (2E)-Octenoyl-[acp] → NADP + Octanoyl-ACP in the cytosol. Octanoyl-[acyl-carrier protein]:malonyl-CoA (EC 1.3.1.10, 1.3.1.39, 2.3.1.85), encoded by peg.864 [peg_DOT_864].
- NADH + H+ + (2E)-Octenoyl-[acp] → NAD + Octanoyl-ACP in the cytosol. Octanoyl-[acyl-carrier protein]:malonyl-CoA (EC 1.3.1.9, 2.3.1.86), encoded by peg.1173 [peg_DOT_1173] or peg.2682 [peg_DOT_2682].
- ATP + CoA + H+ + Palmitate → PPi + AMP + Palmitoyl-CoA in the cytosol. Palmitate:CoA ligase (AMP-forming) (EC 6.2.1.3), encoded by peg.1027 [peg_DOT_1027] or peg.2859 [peg_DOT_2859] or peg.417 [peg_DOT_417] or peg.1036 [peg_DOT_1036] or peg.1829 [peg_DOT_1829] or peg.1720 [peg_DOT_1720].
- R-3-hydroxypalmitoyl-acyl-carrierprotein- ⇌ H2O + (2E)-Hexadecenoyl-[acp] in the cytosol. (3R)-3-Hydroxypalmitoyl-[acyl-carrier-protein] hydro-lyase (EC 2.3.1.85, 2.3.1.86, 4.2.1.61), encoded by peg.3644 [peg_DOT_3644].
- NADH + H+ + (2E)-Hexadecenoyl-[acp] → NAD + hexadecanoyl-acp in the cytosol. Hexadecanoyl-[acyl-carrier protein]:malonyl-CoA (EC 1.3.1.9, 2.3.1.86), encoded by peg.1173 [peg_DOT_1173] or peg.2682 [peg_DOT_2682].
- NADPH + H+ + (2E)-Hexadecenoyl-[acp] → NADP + hexadecanoyl-acp in the cytosol. Hexadecanoyl-[acyl-carrier protein:malonyl-CoA (EC 1.3.1.10, 2.3.1.85), encoded by peg.864 [peg_DOT_864].
- (R)-3-Hydroxybutanoyl-[acyl-carrier protein] ⇌ H2O + But-2-enoyl-[acyl-carrier protein] in the cytosol. (3R)-3-Hydroxybutanoyl-[acyl-carrier-protein] hydro-lyase (EC 4.2.1.58), encoded by peg.3644 [peg_DOT_3644].
- NADH + H+ + But-2-enoyl-[acyl-carrier protein] → NAD + Butyryl-ACP in the cytosol. Butyryl-[acyl-carrier protein]:malonyl-CoA (EC 1.3.1.9, 2.3.1.86), encoded by peg.1173 [peg_DOT_1173] or peg.2682 [peg_DOT_2682].
- NADPH + H+ + But-2-enoyl-[acyl-carrier protein] → NADP + Butyryl-ACP in the cytosol. Butyryl-[acyl-carrier protein]:malonyl-CoA (EC 1.3.1.10), encoded by peg.864 [peg_DOT_864].
- D-3-Hydroxydodecanoyl-[acp] ⇌ H2O + (2E)-Dodecenoyl-[acp] in the cytosol. (3R)-3-Hydroxybutanoyl-[acyl-carrier-protein] hydro-lyase (EC 2.3.1.85, 2.3.1.86, 4.2.1.58), encoded by peg.3644 [peg_DOT_3644].
- NADH + H+ + (2E)-Dodecenoyl-[acp] → NAD + Dodecanoyl-ACP in the cytosol. Dodecanoyl-[acyl-carrier protein]:malonyl-CoA (EC 1.3.1.9, 2.3.1.86), encoded by peg.1173 [peg_DOT_1173] or peg.2682 [peg_DOT_2682].
- NADPH + H+ + (2E)-Dodecenoyl-[acp] → NADP + Dodecanoyl-ACP in the cytosol. Dodecanoyl-[acyl-carrier protein]: malonyl-CoA (EC 1.3.1.10, 1.3.1.39, 2.3.1.85), encoded by peg.864 [peg_DOT_864].